Pentose phosphate pathway - Aeromonas sp. ASNIH3
KEGG pathway aea00030
Organism: Aeromonas sp. ASNIH3 (Prokaryotes > Bacteria > other Gammaproteobacteria > Aeromonas)
Genes are placed on KEGG's reference pathway by orthology. The organism may not use every step.
Class: Metabolism > Carbohydrate metabolism

Pentose phosphate pathway, non-oxidative phase, fructose-6P => ribose-5P (module M00007, complete in this genome)
Step 1: D-Fructose 6-phosphate + D-Glyceraldehyde 3-phosphate <=> D-Erythrose 4-phosphate + D-Xylulose 5-phosphate (R01067, EC 2.2.1.1). Catalysed by transketolase: tkt (C2U39_06300).
Step 2: D-Erythrose 4-phosphate + D-Fructose 6-phosphate <=> Sedoheptulose 7-phosphate + D-Glyceraldehyde 3-phosphate. Sedoheptulose 7-phosphate + D-Glyceraldehyde 3-phosphate <=> D-Erythrose 4-phosphate + D-Fructose 6-phosphate (R08575, EC 2.2.1.2). Catalysed by transaldolase: tal (C2U39_06235).
Step 3: Sedoheptulose 7-phosphate + D-Glyceraldehyde 3-phosphate <=> D-Ribose 5-phosphate + D-Xylulose 5-phosphate (R01641, EC 2.2.1.1). Catalysed by transketolase: tkt.
Step 4: D-Xylulose 5-phosphate <=> D-Ribulose 5-phosphate. D-Ribulose 5-phosphate <=> D-Xylulose 5-phosphate (R01529, EC 5.1.3.1). Catalysed by ribulose-phosphate 3-epimerase: C2U39_05860.
Step 5: D-Ribulose 5-phosphate <=> D-Ribose 5-phosphate. Reaction R01056. No gene is listed for this step.

Pentose phosphate pathway (Pentose phosphate cycle) (module M00004, partly present)
Step 1: beta-D-Glucose 6-phosphate => D-Glucono-1,5-lactone 6-phosphate. Reaction R02736 or R10907. No gene is listed for this step.
Step 2: D-Glucono-1,5-lactone 6-phosphate => 6-Phospho-D-gluconate. D-Glucono-1,5-lactone 6-phosphate + H2O <=> 6-Phospho-D-gluconate (R02035, EC 3.1.1.31). Catalysed by 6-phosphogluconolactonase: C2U39_15130.
Step 3: 6-Phospho-D-gluconate => D-Ribulose 5-phosphate. Reaction R01528 or R10221. No gene is listed for this step.
Step 4: D-Ribulose 5-phosphate <=> D-Xylulose 5-phosphate. Reaction R01529 (C2U39_05860), as in step 4 of module M00007.
Step 5: From the product of step 3: D-Ribulose 5-phosphate <=> D-Ribose 5-phosphate. Reaction R01056. No gene is listed for this step.
Step 6: D-Ribose 5-phosphate + D-Xylulose 5-phosphate <=> Sedoheptulose 7-phosphate + D-Glyceraldehyde 3-phosphate. Reaction R01641 (tkt), as in step 3 of module M00007.
Step 7: Sedoheptulose 7-phosphate + D-Glyceraldehyde 3-phosphate <=> D-Erythrose 4-phosphate + D-Fructose 6-phosphate. Reaction R08575 (tal), as in step 2 of module M00007.
Step 8: D-Erythrose 4-phosphate + D-Xylulose 5-phosphate <=> D-Fructose 6-phosphate + D-Glyceraldehyde 3-phosphate. Reaction R01067 (tkt), as in step 1 of module M00007.
Step 9: D-Fructose 6-phosphate <=> alpha-D-Glucose 6-phosphate. alpha-D-Glucose 6-phosphate <=> D-Fructose 6-phosphate (R13199, EC 5.3.1.9). Catalysed by glucose-6-phosphate isomerase: C2U39_21110.
Step 10: alpha-D-Glucose 6-phosphate <=> beta-D-Glucose 6-phosphate (R02739, EC 5.3.1.9). Catalysed by glucose-6-phosphate isomerase: C2U39_21110.

Entner-Doudoroff pathway, glucose-6P => glyceraldehyde-3P + pyruvate (module M00008, partly present)
Step 1: beta-D-Glucose 6-phosphate => D-Glucono-1,5-lactone 6-phosphate. Reaction R02736. No gene is listed for this step.
Step 2: D-Glucono-1,5-lactone 6-phosphate => 6-Phospho-D-gluconate. Reaction R02035 (C2U39_15130), as in step 2 of module M00004.
Step 3: 6-Phospho-D-gluconate => 2-Dehydro-3-deoxy-6-phospho-D-gluconate. 6-Phospho-D-gluconate <=> 2-Dehydro-3-deoxy-6-phospho-D-gluconate + H2O (R02036, EC 4.2.1.12). Catalysed by phosphogluconate dehydratase: C2U39_00670.
Step 4: 2-Dehydro-3-deoxy-6-phospho-D-gluconate <=> D-Glyceraldehyde 3-phosphate + Pyruvate (R05605, EC 4.1.2.14). Catalysed by 2-dehydro-3-deoxyphosphogluconate aldolase / (4S)-4-hydroxy-2-oxoglutarate aldolase: C2U39_00675.

Formaldehyde assimilation, ribulose monophosphate pathway (module M00345, partly present)
Step 1: D-Ribulose 5-phosphate + Formaldehyde <=> D-arabino-Hex-3-ulose 6-phosphate. Reaction R05338. No gene is listed for this step.
Step 2: D-arabino-Hex-3-ulose 6-phosphate <=> D-Fructose 6-phosphate. Reaction R05339. No gene is listed for this step.
Step 3: D-Fructose 6-phosphate => D-Fructose 1,6-bisphosphate. ATP + D-Fructose 6-phosphate <=> ADP + D-Fructose 1,6-bisphosphate (R00756, EC 2.7.1.11). Catalysed by 6-phosphofructokinase 1: pfkA (C2U39_11755).
Step 4: D-Fructose 1,6-bisphosphate <=> D-Glyceraldehyde 3-phosphate. D-Fructose 1,6-bisphosphate <=> Glycerone phosphate + D-Glyceraldehyde 3-phosphate (R01068, EC 4.1.2.13). Catalysed by fructose-bisphosphate aldolase, class II: C2U39_03575.

Further reactions
* D-Ribose 5-phosphate <=> 5-Phospho-alpha-D-ribose 1-diphosphate. ATP + D-Ribose 5-phosphate <=> AMP + 5-Phospho-alpha-D-ribose 1-diphosphate (R01049, EC 2.7.6.1). Catalysed by ribose-phosphate pyrophosphokinase: C2U39_06160.
* D-Fructose 1,6-bisphosphate => D-Fructose 6-phosphate. D-Fructose 1,6-bisphosphate + H2O <=> D-Fructose 6-phosphate + Orthophosphate (R00762, EC 3.1.3.11). Catalysed by fructose-1,6-bisphosphatase II: glpX (C2U39_01495); fructose-1,6-bisphosphatase I: C2U39_09770.
* alpha-D-Glucose 6-phosphate <=> beta-D-Fructose 6-phosphate (R02740, EC 5.3.1.9). Catalysed by glucose-6-phosphate isomerase: C2U39_21110.
* D-Gluconic acid => 6-Phospho-D-gluconate. ATP + D-Gluconic acid <=> ADP + 6-Phospho-D-gluconate (R01737, EC 2.7.1.12). Catalysed by gluconokinase: idnK (C2U39_00665).
* D-Ribose <=> D-Ribose 5-phosphate. ATP + D-Ribose <=> ADP + D-Ribose 5-phosphate (R01051, EC 2.7.1.15). Catalysed by ribokinase: C2U39_11180.
* alpha-D-Ribose 1-phosphate <=> D-Ribose 5-phosphate (R01057, EC 5.4.2.2, 5.4.2.7). Catalysed by phosphoglucomutase: C2U39_07225; phosphopentomutase: C2U39_19545.
* 2-Deoxy-D-ribose 1-phosphate <=> 2-Deoxy-D-ribose 5-phosphate (R02749, EC 5.4.2.7). Catalysed by phosphopentomutase: C2U39_19545.
* 2-Deoxy-D-ribose 5-phosphate <=> D-Glyceraldehyde 3-phosphate. 2-Deoxy-D-ribose 5-phosphate <=> D-Glyceraldehyde 3-phosphate + Acetaldehyde (R01066, EC 4.1.2.4). Catalysed by deoxyribose-phosphate aldolase: C2U39_11675, C2U39_19555.
* Deoxyribose <=> 2-Deoxy-D-ribose 5-phosphate. 2-Deoxy-D-ribose 5-phosphate + ADP <=> Deoxyribose + ATP (R02750, EC 2.7.1.15). Catalysed by ribokinase: C2U39_11180.

Other genes on the map
* C2U39_13450: ribose 5-phosphate isomerase

Modules complete in this genome
* PRPP biosynthesis, ribose-5P => PRPP (M00005)
* Pentose phosphate pathway, non-oxidative phase, fructose-6P => ribose-5P (M00007)
